378_genome (pavan-kumar-s/community_modelling): menaquinol-11 biosynthesis
Organism: an organism or community that the file does not name
3 reactions and 1 gene.

reaction | equation | compartment | EC | gene rule | PMID
rxn04674_c0: rxn04674 | S-Adenosyl-L-methionine + Demethylphylloquinone => H+ + S-Adenosyl-homocysteine + Vitamin K1 | cytosol | 2.1.1.163 | NODE_1_2080624_2081355 | -
rxn08130_c0: S-adenosylmethione:2-demthylmenaquinole methyltransferase (menaquinone 8) | S-Adenosyl-L-methionine + 2-Demethylmenaquinol 8 => H+ + S-Adenosyl-homocysteine + Menaquinol 8 | cytosol | 2.1.1.163 | NODE_1_2080624_2081355 | -
rxn25456_c0: RXN-9220 | S-Adenosyl-L-methionine + 2-[(2E,6E,10E,14E,18E)-3,7,11,15,19,23-hexamethyltetracosa-2,6,10,14,18,22-hexaen-1-yl]naphthalene-1,4-diol => H+ + S-Adenosyl-homocysteine + Menaquinol6 | cytosol | 2.1.1.163 | NODE_1_2080624_2081355 | -